miBC2022_Adlercreutzia_agrestimuris_DSM109821-draft (thh32/MiMiC2): NAD(P)/NADPH interconversion
Organism: an organism or community that the file does not name
14 reactions and 6 genes.

reaction | equation | compartment | EC | gene rule | PMID
rxn00078_c0: ATP:NADH 2'-phosphotransferase | ATP + NADH => H+ + ADP + NADPH | cytosol | 2.7.1.86, 2.7.1.96 | NODE_3_length_287758_cov_510.490171_50051_49146 | -
rxn05747_c0: quinone reductase | H+ + NADH + Menaquinone 7 => NAD + mql7 | cytosol | 7.1.1.2, 1.6.5.3 | NODE_2_length_567955_cov_523.335866_264376_266148 and (NODE_3_length_287758_cov_510.490171_149496_150536 or NODE_4_length_266613_cov_517.360375_17037_18656) and NODE_4_length_266613_cov_517.360375_11713_13764 and NODE_4_length_266613_cov_517.360375_15559_16971 | -
rxn06108_c0: NADH:ubiquinone oxidoreductase | H+ + NADH + Q => NAD + QH2 | cytosol | 7.1.1.2, 1.6.5.3 | NODE_2_length_567955_cov_523.335866_264376_266148 and (NODE_3_length_287758_cov_510.490171_149496_150536 or NODE_4_length_266613_cov_517.360375_17037_18656) and NODE_4_length_266613_cov_517.360375_11713_13764 and NODE_4_length_266613_cov_517.360375_15559_16971 | -
rxn08972_c0: NADH dehydrogenase (ubiquinone-8 & 3 protons) (periplasm) | 5 H+ [cytosol] + NADH [cytosol] + Ubiquinone-8 [cytosol] <=> NAD [cytosol] + 4 H+ [extracellular space] + Ubiquinol-8 [cytosol] | several | 7.1.1.2, 1.6.5.3 | NODE_2_length_567955_cov_523.335866_264376_266148 and (NODE_3_length_287758_cov_510.490171_149496_150536 or NODE_4_length_266613_cov_517.360375_17037_18656) and NODE_4_length_266613_cov_517.360375_11713_13764 and NODE_4_length_266613_cov_517.360375_15559_16971 | -
rxn08975_c0: dihydronicotinamide adenine dinucleotide-coenzyme Q reductase | H+ + NADH + Ubiquinone-8 => NAD + Ubiquinol-8 | cytosol | 7.1.1.2, 1.6.5.3 | NODE_2_length_567955_cov_523.335866_264376_266148 and (NODE_3_length_287758_cov_510.490171_149496_150536 or NODE_4_length_266613_cov_517.360375_17037_18656) and NODE_4_length_266613_cov_517.360375_11713_13764 and NODE_4_length_266613_cov_517.360375_15559_16971 | -
rxn09523_c0: Complex I dehydrogenase | H+ + NADH + Ubiquinone-6 => NAD + Ubiquinol-6 | cytosol | 7.1.1.2, 1.6.5.3 | NODE_2_length_567955_cov_523.335866_264376_266148 and (NODE_3_length_287758_cov_510.490171_149496_150536 or NODE_4_length_266613_cov_517.360375_17037_18656) and NODE_4_length_266613_cov_517.360375_11713_13764 and NODE_4_length_266613_cov_517.360375_15559_16971 | -
rxn13727_c0: NADH dehydrogenase (menaquinone-7 & 4 protons) | 5 H+ [cytosol] + NADH [cytosol] + Menaquinone 7 [cytosol] => NAD [cytosol] + 4 H+ [extracellular space] + mql7 [cytosol] | several | 7.1.1.2, 1.6.5.3 | NODE_2_length_567955_cov_523.335866_264376_266148 and (NODE_3_length_287758_cov_510.490171_149496_150536 or NODE_4_length_266613_cov_517.360375_17037_18656) and NODE_4_length_266613_cov_517.360375_11713_13764 and NODE_4_length_266613_cov_517.360375_15559_16971 | -
rxn13729_c0: NADH dehydrogenase (methylmenaquinone-7 & 4 protons) | 5 H+ [cytosol] + NADH [cytosol] + methylmenaquinone 7 [cytosol] <=> NAD [cytosol] + 4 H+ [extracellular space] + methymenaquinol 7 [cytosol] | several | 7.1.1.2, 1.6.5.3 | NODE_2_length_567955_cov_523.335866_264376_266148 and (NODE_3_length_287758_cov_510.490171_149496_150536 or NODE_4_length_266613_cov_517.360375_17037_18656) and NODE_4_length_266613_cov_517.360375_11713_13764 and NODE_4_length_266613_cov_517.360375_15559_16971 | -
rxn08971_c0: NADH dehydrogenase (menaquinone-8 & 0 protons) | H+ + NADH + Menaquinone 8 => NAD + Menaquinol 8 | cytosol | 7.1.1.2, 1.6.5.3 | NODE_2_length_567955_cov_523.335866_264376_266148 and (NODE_3_length_287758_cov_510.490171_149496_150536 or NODE_4_length_266613_cov_517.360375_17037_18656) and NODE_4_length_266613_cov_517.360375_11713_13764 and NODE_4_length_266613_cov_517.360375_15559_16971 | -
rxn08973_c0: NADH dehydrogenase (menaquinone-8 & 3 protons) (periplasm) | NAD [cytosol] + 3 H+ [extracellular space] + Menaquinol 8 [cytosol] => 4 H+ [cytosol] + NADH [cytosol] + Menaquinone 8 [cytosol] | several | 7.1.1.2, 1.6.5.3 | NODE_2_length_567955_cov_523.335866_264376_266148 and (NODE_3_length_287758_cov_510.490171_149496_150536 or NODE_4_length_266613_cov_517.360375_17037_18656) and NODE_4_length_266613_cov_517.360375_11713_13764 and NODE_4_length_266613_cov_517.360375_15559_16971 | -
rxn10123_c0: NADH dehydrogenase (menaquinone-8 & 2 protons) | 3 H+ [cytosol] + NADH [cytosol] + Menaquinone 8 [cytosol] => NAD [cytosol] + 2 H+ [extracellular space] + Menaquinol 8 [cytosol] | several | 7.1.1.2, 1.6.5.3 | NODE_2_length_567955_cov_523.335866_264376_266148 and (NODE_3_length_287758_cov_510.490171_149496_150536 or NODE_4_length_266613_cov_517.360375_17037_18656) and NODE_4_length_266613_cov_517.360375_11713_13764 and NODE_4_length_266613_cov_517.360375_15559_16971 | -
rxn08974_c0: NADH dehydrogenase (demethylmenaquinone-8 & 3 protons) (periplasm) | NAD [cytosol] + 3 H+ [extracellular space] + 2-Demethylmenaquinol 8 [cytosol] => 4 H+ [cytosol] + NADH [cytosol] + 2-Demethylmenaquinone 8 [cytosol] | several | 7.1.1.2, 1.6.5.3 | NODE_2_length_567955_cov_523.335866_264376_266148 and (NODE_3_length_287758_cov_510.490171_149496_150536 or NODE_4_length_266613_cov_517.360375_17037_18656) and NODE_4_length_266613_cov_517.360375_11713_13764 and NODE_4_length_266613_cov_517.360375_15559_16971 | -
rxn08976_c0: quinone reductase | H+ + NADH + 2-Demethylmenaquinone 8 => NAD + 2-Demethylmenaquinol 8 | cytosol | 7.1.1.2, 1.6.5.3 | NODE_2_length_567955_cov_523.335866_264376_266148 and (NODE_3_length_287758_cov_510.490171_149496_150536 or NODE_4_length_266613_cov_517.360375_17037_18656) and NODE_4_length_266613_cov_517.360375_11713_13764 and NODE_4_length_266613_cov_517.360375_15559_16971 | -
rxn10124_c0: NADH dehydrogenase (demethylmenaquinone-8 & 2.8 protons) | 3.8 H+ [cytosol] + NADH [cytosol] + 2-Demethylmenaquinone 8 [cytosol] => NAD [cytosol] + 2.8 H+ [extracellular space] + 2-Demethylmenaquinol 8 [cytosol] | several | 7.1.1.2, 1.6.5.3 | NODE_2_length_567955_cov_523.335866_264376_266148 and (NODE_3_length_287758_cov_510.490171_149496_150536 or NODE_4_length_266613_cov_517.360375_17037_18656) and NODE_4_length_266613_cov_517.360375_11713_13764 and NODE_4_length_266613_cov_517.360375_15559_16971 | -